AGORA2 Escherichia coli KTE157: Xenobiotics metabolism
Organism: Escherichia coli KTE157
34 reactions and 42 genes.

1. 2-Aryl-2-methylmalonate carboxy-lyase
   2-Aryl-2-methylmalonate + H+ <-> 2-Arylpropionate + CO2  (cytosol)
   Genes: WKC_RS12365 or WP_001774011.1

2. alcophosphamide:NAD+ oxidoreductase
   Aldophosphamide + H+ + NADH <-> Alcophosphamide + NAD+  (cytosol)
   Genes: WKC_RS16820 or WKC_RS22290 or WP_001350789.1 or WKC_RS02295 or WKC_RS17945 or WP_000135343.1 or WP_001058819.1 or WKC_RS06150 or WKC_RS20570 or WP_001538461.1

3. 2-carboxybenzaldehyde dehydrogenase
   H2O + NAD+ + o-Formylbenzoic acid <-> 2 H+ + NADH + Phthalate  (cytosol)
   Genes: WP_000799949.1 or WP_001289157.1 or WKC_RS06945

4. Cyclohexylamine:oxygen oxidoreductase (deaminating)
   Cyclohexylamine + H2O + O2 -> Cyclohexanone + Hydrogen peroxide + Ammonium  (cytosol)
   Genes: WKC_RS11490 or WP_001094471.1

5. cis-3-Chloro-2-propene-1-ol:NAD+ oxidoreductase
   cis-3-Chloro-2-propene-1-ol + NAD+ <-> cis-3-Chloroallyl aldehyde + H+ + NADH  (cytosol)
   Genes: WKC_RS20570 or WP_001538461.1 or WKC_RS06150 or WP_001058819.1 or WP_000135343.1 or WP_001350789.1 or WKC_RS02295 or WKC_RS17945 or WKC_RS22290 or WKC_RS16820

6. Cephalosporin-C acetylhdrolase
   Cephalosporin C + H2O <-> Acetate + Deacetylcephalosporin C + H+  (cytosol)
   Genes: WP_001539710.1 or WP_001298606.1

7. Malonyl-CoA:3,4-dichloroaniline N-malonyltransferase
   3,4-Dichloroaniline + Malonyl-CoA <-> N-(3,4-Dichlorophenyl)-malonamate + CoA  (cytosol)
   Genes: WP_000187876.1 or WKC_RS16890

8. Dichloromethane chloride-lyase (chloride-hydrolysing)
   Dichloromethane + H2O <-> 2 Hydrochloric Acid + formaldehyde  (cytosol)
   Genes: WP_000281694.1 or WKC_RS05085 or WKC_RS09025

9. formaldehyde:NAD+ oxidoreductase (mycothiol-formylating)
   formaldehyde + Mycothiol + NAD+ <-> H+ + NADH + S-Formylmycothiol  (cytosol)
   Genes: WP_001289157.1 or WP_000799949.1 or WKC_RS06945

10. 5,6-dihydro-5-fluorouracil amidohydrolase
   5,6-Dihydro-5-fluorouracil + H2O <-> alpha-Fluoro-beta-ureidopropionic acid + H+  (cytosol)
   Genes: WKC_RS00885 or WKC_RS02870

11. 5-deoxy-5-fluorocytidine aminohydrolase
   5-Deoxy-5-fluorocytidine + H2O + H+ <-> 5-Deoxy-5-fluorouridine + Ammonium  (cytosol)
   Genes: WKC_RS21390

12. N-Formimino-L-aspartate iminohydrolase
   H2O + N-Formimino-L-aspartate <-> N-Formyl-L-aspartate + Ammonium  (cytosol)
   Genes: WKC_RS21460

13. ATP:5-fluorodeoxyuridine 5-phosphotransferase
   5-Fluorodeoxyuridine + ATP <-> 5-Fluorodeoxyuridine monophosphate + ADP  (cytosol)
   Genes: WP_001173653.1

14. ATP:5-fluorouridine 5-phosphotransferase
   5-Fluorouridine + ATP <-> 5-Fluorouridine monophosphate + ADP  (cytosol)
   Genes: WP_000808354.1 or WKC_RS10455

15. 5-fluorouridine monophosphate:diphosphate phospho-alpha-D-ribosyl-transferase
   5-Fluorouracil + H+ + 5-Phospho-alpha-D-ribose 1-diphosphate <-> 5-Fluorouridine monophosphate + Diphosphate  (cytosol)
   Genes: WP_000334221.1 or WKC_RS12600

16. ATP:guanidinoethyyl-methyl-phosphate phosphotransferase
   ATP + Guanidinoethyl methyl phosphate <-> ADP + H+ + N-Phosphoguanidinoethyl methyl phosphate  (cytosol)
   Genes: WP_001467886.1 or WKC_RS11845

17. 4-Hydroxybenzoylformate carboxy-lyase
   4-Hydroxybenzoylformate + H+ <-> 4-Hydroxybenzaldehyde (iJN746) + CO2  (cytosol)
   Genes: WKC_RS0124615

18. Trichloroethanol:NAD+ Oxidoreductase, EC 1.1.1.1
   Chloral Hydrate + H+ + NADH -> Trichloroethanol + H2O + NAD+  (cytosol)
   Genes: WKC_RS16820 or WP_001350789.1 or WKC_RS02295 or WKC_RS17945 or WKC_RS22290 or WP_001058819.1 or WP_000135343.1 or WP_001538461.1 or WKC_RS20570 or WKC_RS06150
   KEGG R07105

19. 4-Hydroxymethylsalicylaldehyde: NAD+ Oxidoreductase
   2-Hydroxy-4-hydroxymethyl-benzaldehyde + H2O + NAD+ <-> 4-Hydroxymethylsalicylate + 2 H+ + NADH  (cytosol)
   Genes: WKC_RS06945 or WP_001289157.1 or WP_000799949.1

20. 1-Hydroxy-2-naphthaldehyde: NAD+ Oxidoreductase
   1-Hydroxy-2-naphthaldehyde + H2O + NAD+ <-> 1-Hydroxy-2-naphthoate + 2 H+ + NADH  (cytosol)
   Genes: WKC_RS06945 or WP_001289157.1 or WP_000799949.1

21. 2-hydroxy-6-oxocyclohexane-1-carbonyl-CoA hydrolase (decyclizing)
   6-Oxo-2-hydroxycyclohexane-1-carboxyl-CoA + H2O <-> 3-Hydroxypimelyl-CoA + H+  (cytosol)
   Genes: WKC_RS22220 or WKC_RS13370

22. 4-hydroxy-5-phenyltetrahydro-1,3-oxazin-2-one:NAD+ oxidoreductase
   4-Hydroxy-5-phenyltetrahydro-1,3-oxazin-2-one + NAD+ <-> 5-Phenyl-1,3-oxazinane-2,4-dione + H+ + NADH  (cytosol)
   Genes: WKC_RS06150 or WP_001538461.1 or WKC_RS20570 or WP_000135343.1 or WP_001058819.1 or WKC_RS22290 or WKC_RS17945 or WP_001350789.1 or WKC_RS02295 or WKC_RS16820

23. 3-Isopropylbut-3-enoyl-CoA thioesterase
   3-Isopropylbut-3-enoyl-CoA + H2O <-> 3-Isopropylbut-3-enoic acid + CoA + 2 H+  (cytosol)
   Genes: WKC_RS13370 or WKC_RS22220

24. 2-Ketocyclohexane-1-carboxyl-CoA Hydrolase
   2-Oxocyclohexane-1-carbonyl-CoA + H2O <-> 2 H+ + Pimeloyl-CoA  (cytosol)
   Genes: WKC_RS22220 or WKC_RS13370

25. ATP:5-methyldeoxycytidine-5-phosphate phosphotransferase
   ATP + Deoxy-5-methylcytidylate <-> 5-Methyldeoxycytidine diphosphate + ADP  (cytosol)
   Genes: WP_000224573.1

26. 3-Methylsalicylaldehyde: NAD+ Oxidoreductase
   H2O + 2-Hydroxy-3-methylbenzaldehyde + NAD+ <-> 3-Methylsalicylate + 2 H+ + NADH  (cytosol)
   Genes: WKC_RS06945 or WP_001289157.1 or WP_000799949.1

27. 1-Naphthaldehyde: NAD+ Oxidoreductase
   1-Naphthaldehyde + H2O + NAD+ <-> alpha-Naphthoic acid + 2 H+ + NADH  (cytosol)
   Genes: WP_001289157.1 or WP_000799949.1 or WKC_RS06945

28. 2-Naphthaldehyde: NAD+ Oxidoreductase
   2-Naphthaldehyde + H2O + NAD+ <-> beta-Naphthoic acid + 2 H+ + NADH  (cytosol)
   Genes: WKC_RS06945 or WP_001289157.1 or WP_000799949.1

29. Penicillin hydrolase
   H2O + Penicillin <-> H+ + Penicilloic acid  (cytosol)
   Genes: WKC_RS02870 or WKC_RS00885

30. Penicillin G Hydrolase
   H2O + Penicillin G -> Benzylpenicilloic acid + H+  (cytosol)
   Genes: WKC_RS00885 or WKC_RS02870

31. 2-phenyl-1,3-propanediol monocarbamate:NAD+ oxidoreductase
   2-Phenyl-1,3-propanediol monocarbamate + NAD+ <-> 3-Carbamoyl-2-phenylpropionaldehyde + H+ + NADH  (cytosol)
   Genes: WP_000135343.1 or WP_001058819.1 or WKC_RS06150 or WP_001538461.1 or WKC_RS20570 or WKC_RS16820 or WKC_RS22290 or WKC_RS17945 or WP_001350789.1 or WKC_RS02295

32. trans-3-Chloro-2-propene-1-ol:NAD+ oxidoreductase
   NAD+ + trans-3-Chloro-2-propene-1-ol <-> H+ + NADH + trans-3-Chloroallyl aldehyde  (cytosol)
   Genes: WP_001058819.1 or WP_000135343.1 or WP_001538461.1 or WKC_RS20570 or WKC_RS06150 or WKC_RS16820 or WKC_RS02295 or WP_001350789.1 or WKC_RS17945 or WKC_RS22290

33. 6-thioinosine 5-monophosphate:NAD+ oxidoreductase
   6-Thioinosine 5-monophosphate + H2O + NAD+ <-> 6-Thioxanthine 5-monophosphate + H+ + NADH  (cytosol)
   Genes: WP_001296289.1

34. ATP:viomycin O-phosphotransferase
   ATP + Viomycin <-> ADP + H+ + O-Phosphoviomycin  (cytosol)
   Genes: WP_000002907.1 or WKC_RS03550